Pathway: Propanoate metabolism - Enterobacter kobei DSM 13645
KEGG pathway ekb00640
Organism: Enterobacter kobei DSM 13645 (Prokaryotes > Bacteria > Enterobacteria > Enterobacter)
Genes are placed on KEGG's reference pathway by orthology. The organism may not use every step.
Class: Metabolism > Carbohydrate metabolism

[Reactions]
  Propenoyl-CoA <=> 3-Hydroxypropionyl-CoA. 3-Hydroxypropionyl-CoA <=> Propenoyl-CoA + H2O (R03045, EC 4.2.1.17). Catalysed by enoyl-CoA hydratase: BFV64_10695; 3-hydroxyacyl-CoA dehydrogenase / enoyl-CoA hydratase / 3-hydroxybutyryl-CoA epimerase: BFV64_15950; 3-hydroxyacyl-CoA dehydrogenase / enoyl-CoA hydratase / 3-hydroxybutyryl-CoA epimerase / enoyl-CoA isomerase: BFV64_22410.
  3-Oxopropanoate => Acetyl-CoA. 3-Oxopropanoate + CoA + NAD+ <=> Acetyl-CoA + CO2 + NADH + H+ (R00705, EC 1.2.1.18, 1.2.1.27). Catalysed by malonate-semialdehyde dehydrogenase (acetylating) / methylmalonate-semialdehyde dehydrogenase: BFV64_16495.
  3-Oxopropanoate => Acetyl-CoA. 3-Oxopropanoate + CoA + NADP+ <=> Acetyl-CoA + CO2 + NADPH + H+ (R00706, EC 1.2.1.18). Catalysed by malonate-semialdehyde dehydrogenase (acetylating) / methylmalonate-semialdehyde dehydrogenase: BFV64_16495.
  (Z)-But-2-ene-1,2,3-tricarboxylate <=> (2S,3R)-3-Hydroxybutane-1,2,3-tricarboxylate. (2S,3R)-3-Hydroxybutane-1,2,3-tricarboxylate <=> (Z)-But-2-ene-1,2,3-tricarboxylate + H2O (R04425, EC 4.2.1.99). Catalysed by aconitate hydratase 2 / 2-methylisocitrate dehydratase: BFV64_03535; aconitate hydratase A / 2-methylisocitrate dehydratase: BFV64_12410.
  (2S,3R)-3-Hydroxybutane-1,2,3-tricarboxylate <=> Succinate. (2S,3R)-3-Hydroxybutane-1,2,3-tricarboxylate <=> Pyruvate + Succinate (R00409, EC 4.1.3.30). Catalysed by isocitrate/methylisocitrate lyase: BFV64_01080.
  Propanoyl phosphate <=> Propanoyl-CoA. Propanoyl-CoA + Orthophosphate <=> Propanoyl phosphate + CoA (R00921, EC 2.3.1.8). Catalysed by phosphate acetyltransferase: BFV64_15740.
  2-Oxobutanoate <=> Propanoyl-CoA. 2-Oxobutanoate + CoA <=> Propanoyl-CoA + Formate (R06987, EC 2.3.1.54). Catalysed by formate C-acetyltransferase: BFV64_07300, BFV64_20545.
  Enzyme N6-(dihydrolipoyl)lysine => Enzyme N6-(lipoyl)lysine. Enzyme N6-(dihydrolipoyl)lysine + NAD+ <=> Enzyme N6-(lipoyl)lysine + NADH + H+ (R07618, EC 1.8.1.4). Catalysed by dihydrolipoyl dehydrogenase: BFV64_03515.
  Propanoate <=> Propanoyl phosphate. ATP + Propanoate <=> ADP + Propanoyl phosphate (R01353, EC 2.7.2.1, 2.7.2.15). Catalysed by acetate kinase: BFV64_15735; propionate kinase: BFV64_20550.
  Propenoyl-CoA => Propanoyl-CoA. Propanoyl-CoA + NADP+ <=> Propenoyl-CoA + NADPH + H+ (R00919, EC 1.3.1.-). Catalysed by acrylyl-CoA reductase (NADPH): BFV64_21180.
  beta-Alanine <=> 3-Oxopropanoate. beta-Alanine + 2-Oxoglutarate <=> 3-Oxopropanoate + L-Glutamate (R00908, EC 2.6.1.19). Catalysed by 4-aminobutyrate aminotransferase: BFV64_01255.
  Acetyl-CoA => Malonyl-CoA. ATP + Acetyl-CoA + HCO3- <=> ADP + Orthophosphate + Malonyl-CoA (R00742, EC 6.4.1.2). Catalysed by acetyl-CoA carboxylase, biotin carboxylase subunit: BFV64_21205; acetyl-CoA carboxylase carboxyl transferase subunit alpha: BFV64_03915; acetyl-CoA carboxylase carboxyl transferase subunit beta: BFV64_15865; acetyl-CoA carboxylase biotin carboxyl carrier protein: BFV64_21200.
  (S)-Methylmalonate semialdehyde => Propanoyl-CoA. (S)-Methylmalonate semialdehyde + CoA + NAD+ <=> Propanoyl-CoA + CO2 + NADH + H+ (R00935, EC 1.2.1.27). Catalysed by malonate-semialdehyde dehydrogenase (acetylating) / methylmalonate-semialdehyde dehydrogenase: BFV64_16495.
  Succinate <=> Succinyl-CoA. ATP + Succinate + CoA <=> ADP + Orthophosphate + Succinyl-CoA (R00405, EC 6.2.1.5). Catalysed by succinyl-CoA synthetase alpha subunit: BFV64_06290; succinyl-CoA synthetase beta subunit: BFV64_06285.
  Glycerone phosphate => Methylglyoxal. Glycerone phosphate <=> Methylglyoxal + Orthophosphate (R01016, EC 4.2.3.3). Catalysed by methylglyoxal synthase: BFV64_07815.
  Methylglyoxal => Hydroxyacetone. Methylglyoxal + NADPH + H+ <=> Hydroxyacetone + NADP+ (R02528, EC 1.1.1.-). Catalysed by NADP-dependent alcohol dehydrogenase: BFV64_19555.
  Hydroxyacetone => Propane-1,2-diol. Propane-1,2-diol + NAD+ <=> Hydroxyacetone + NADH + H+ (R10717, EC 1.1.1.6). Catalysed by glycerol dehydrogenase: gldA (BFV64_22910).
  (S)-Lactaldehyde <=> Methylglyoxal. (S)-Lactaldehyde + NAD+ <=> Methylglyoxal + NADH + H+ (R10715, EC 1.1.1.6). Catalysed by glycerol dehydrogenase: gldA.

[Compounds on the reference map, across all species]
Acetyl-CoA; Oxaloacetate; Succinate; Thiamin diphosphate; Malonyl-CoA; Succinyl-CoA; beta-Alanine; Propanoyl-CoA; 2-Oxobutanoate; Glycerone phosphate; Propanoate; (S)-Lactate; 3-Oxopropanoate; (S)-Lactaldehyde; Propanal; Acrylic acid; Methylglyoxal; Propane-1,2-diol; (S)-Methylmalonyl-CoA; Propynoate; Lactoyl-CoA; Propenoyl-CoA; 3-Hydroxypropanoate; (R)-Methylmalonyl-CoA; Methylmalonate; 2-Methylcitrate; beta-Alanyl-CoA; Propanoyl phosphate; (Z)-But-2-ene-1,2,3-tricarboxylate; (2S,3R)-3-Hydroxybutane-1,2,3-tricarboxylate; Hydroxyacetone; 3-Hydroxypropionyl-CoA; Propane-1-ol; Propionyladenylate; 2-Hydroxybutanoic acid; 3-Oxopropionyl-CoA; (S)-Methylmalonate semialdehyde; Enzyme N6-(lipoyl)lysine; Enzyme N6-(dihydrolipoyl)lysine; 2-(alpha-Hydroxypropyl)thiamine diphosphate; Enzyme N6-(S-propyldihydrolipoyl)lysine; 2-Methyl-trans-aconitate

[Related pathways]
  Glycolysis / Gluconeogenesis; Citrate cycle (TCA cycle); Glycine, serine and threonine metabolism; Cysteine and methionine metabolism; Valine, leucine and isoleucine degradation; beta-Alanine metabolism; Pyruvate metabolism; C5-Branched dibasic acid metabolism; Pantothenate and CoA biosynthesis
